# 1-Acyl-sn-glycero-3-phosphoethanolamine (N-C16:0) metabolism (SMP0695183)

Organism: Parasutterella excrementihominis YIT 11859
Category: Metabolite Pathway / Metabolic
Propagated by homology from SMP0653487

## Description
The metabolism of 1-Acyl-sn-glycero-3-phosphoethanolamine compounds represents a tightly coordinated sequence of biosynthetic and degradative processes that connect lipid metabolism with central carbon pathways such as glycolysis. The pathway typically begins with the formation of glycerol 3-phosphate, generated through the NADPH-dependent reduction of dihydroxyacetone phosphate (DHAP) by glycerol-3-phosphate dehydrogenase, linking the lipid pathway to glycolytic intermediates. This glycerol 3-phosphate then serves as a foundational scaffold for phospholipid biosynthesis. In the first acylation step, glycerol-3-phosphate acyltransferase transfers an acyl group from a corresponding acyl-CoA (such as lauroyl-, myristoyl-, or palmitoyl-CoA) to the sn-1 position, producing a lysophosphatidic acid (LysoPA) species. A second acyl chain, typically unsaturated, is added at the sn-2 position by 1-acylglycerol-3-phosphate O-acyltransferase, forming a fully acylated phosphatidic acid (PA). This PA is then activated by CDP-diglyceride synthetase using cytidine triphosphate (CTP) to yield CDP-diacylglycerol (CDP-DG), a key intermediate in the biosynthesis of phospholipids. Through the action of phosphatidylserine synthase, L-serine is incorporated to form phosphatidylserine (PS), which is subsequently decarboxylated by phosphatidylserine decarboxylase to produce phosphatidylethanolamine (PE). This PE can then undergo N-acylation of its ethanolamine headgroup, catalyzed by phospholipase A1, which transfers an additional acyl group (often saturated) from an acyl-CoA to form 1-Acyl-sn-glycero-3-phosphoethanolamine (N-acyl-PE). At this point, the N-acyl-PE molecule may function as a membrane-associated signaling or structural lipid. However, it can also be routed back into central metabolism. Glycerophosphoryl diester phosphodiesterase hydrolyzes the compound to yield 1-acyl-sn-glycerol 3-phosphate, ethanolamine, and a proton. The liberated ethanolamine is further catabolized by ethanolamine ammonia-lyase, which converts it into acetaldehyde and ammonia. Acetaldehyde is then oxidized by acetaldehyde dehydrogenase in the presence of NAD⁺ and Coenzyme A to form acetyl-CoA, a core metabolic intermediate that feeds directly into the TCA cycle or glycolysis via the acetyl-CoA.